One subsystem of AGORA2 Escherichia coli O104 H4 str Ec11 4987, a genome-scale metabolic model of Escherichia coli O104 H4 str Ec11 4987, version 2.01: 13 reactions and 13 genes.

reaction | equation | compartment | EC | gene rule | PMID
adenylsuccinate lyase | N6-(1,2-Dicarboxyethyl)-AMP <=> AMP + Fumarate | cytosol | 4.3.2.2 | (BAE69_RS23765 or WP_000423729.1) or (WP_000423729.1 or BAE69_RS23765) | -
adenylosuccinate lyase | (S)-2-[5-Amino-1-(5-phospho-D-ribosyl)imidazole-4-carboxamido]succinate <=> 5-Amino-1-(5-Phospho-D-ribosyl)imidazole-4-carboxamide + Fumarate | cytosol | 4.3.2.2 | (BAE69_RS23765 or WP_000423729.1) or (WP_000423729.1 or BAE69_RS23765) | -
Phosphoribosylaminoimidazolecarboxamide Formyltransferase | 10-Formyltetrahydrofolate + 5-Amino-1-(5-Phospho-D-ribosyl)imidazole-4-carboxamide <=> 5-Formamido-1-(5-phospho-D-ribosyl)imidazole-4-carboxamide + 5,6,7,8-Tetrahydrofolate | cytosol | 2.1.2.3 | 1240763.3.2880_12.peg | -
IMP Cyclohydrolase | H2O + IMP <=> 5-Formamido-1-(5-phospho-D-ribosyl)imidazole-4-carboxamide | cytosol | 2.1.2.3, 3.5.4.10 | 1240763.3.2880_12.peg | -
Glutamine Phosphoribosyldiphosphate Amidotransferase | L-glutamine + H2O + 5-Phospho-alpha-D-ribose 1-diphosphate => L-glutamate + Diphosphate + 5-Phospho-beta-D-ribosylamine | cytosol | 2.4.2.14 | 1240763.3.927.peg | -
phosphoribosylglycinamide synthetase | ATP + Glycine + 5-Phospho-beta-D-ribosylamine => ADP + N1-(5-Phospho-D-ribosyl)glycinamide + H+ + phosphate | cytosol | 6.3.4.13 | 1240763.3.2879.peg | -
phosphoribosylglycinamide formyltransferase, irreversible | 10-Formyltetrahydrofolate + N1-(5-Phospho-D-ribosyl)glycinamide => N2-Formyl-N1-(5-phospho-D-ribosyl)glycinamide + H+ + 5,6,7,8-Tetrahydrofolate | cytosol | 2.1.2.2 | 1240763.3.1135_3.peg or 1240763.3.361_4.peg | -
Phosphoribosylformylglycinamidine Synthase | ATP + N2-Formyl-N1-(5-phospho-D-ribosyl)glycinamide + L-glutamine + H2O => ADP + 2-(Formamido)-N1-(5-phospho-D-ribosyl)acetamidine + L-glutamate + H+ + phosphate | cytosol | 6.3.5.3 | 1240763.3.1195_5_6.peg or 1240763.3.1195_5_6.peg | -
phosphoribosylaminoimidazole synthase | ATP + 2-(Formamido)-N1-(5-phospho-D-ribosyl)acetamidine => ADP + 5-amino-1-(5-phospho-D-ribosyl)imidazole + 2 H+ + phosphate | cytosol | 6.3.3.1 | 1240763.3.1134_8.peg | -
Phosphoribosylaminoimidazole carboxylase | 5-amino-1-(5-phospho-D-ribosyl)imidazole + ATP + Bicarbonate => 5-amino-1-(5-phospho-D-ribosyl)imidazole-4-carboxylate + ADP + H+ + phosphate | cytosol | 4.1.1.21 | 1240763.3.3922_9.peg | -
phosphoribosylaminoimidazolesuccinocarboxamide synthase | 5-amino-1-(5-phospho-D-ribosyl)imidazole-4-carboxylate + L-aspartate + ATP => (S)-2-[5-Amino-1-(5-phospho-D-ribosyl)imidazole-4-carboxamido]succinate + ADP + H+ + phosphate | cytosol | 6.3.2.6 | 1240763.3.1108_10.peg | -
GAR transformylase-T | ATP + Formate + N1-(5-Phospho-D-ribosyl)glycinamide => ADP + N2-Formyl-N1-(5-phospho-D-ribosyl)glycinamide + H+ + phosphate | cytosol | 2.1.2.- | BAE69_RS01850 | -
Insosine Kinase | ATP + Inosine => ADP + H+ + IMP | cytosol | 2.7.1.73 | BAE69_RS19330 | -

Genes: BAE69_RS23765, WP_000423729.1, 1240763.3.2880_12.peg, 1240763.3.3922_9.peg, 1240763.3.1135_3.peg, 1240763.3.361_4.peg, BAE69_RS01850, 1240763.3.927.peg, BAE69_RS19330, 1240763.3.2879.peg, 1240763.3.1134_8.peg, 1240763.3.1108_10.peg, 1240763.3.1195_5_6.peg

Subsystem: Purine synthesis